Pathway: alpha-Linolenic acid metabolism - Rhodococcus sp. SGAir0479
KEGG pathway rhsq00592
Organism: Rhodococcus sp. SGAir0479 (Prokaryotes > Bacteria > Actinomycetota > Rhodococcus)
The steps and any description are KEGG's general ones. This genome's genes are matched to them by orthology.
Only part of this genome's gene assignments is listed here.
Class: Metabolism > Lipid metabolism

Reactions
- 3-Oxo-OPC8-CoA => OPC6-CoA. OPC6-CoA + Acetyl-CoA <=> CoA + 3-Oxo-OPC8-CoA (R07891, EC 2.3.1.16). Catalysed by acetyl-CoA acyltransferase: E7742_17225.
- 3-Oxo-OPC6-CoA => OPC4-CoA. OPC4-CoA + Acetyl-CoA <=> CoA + 3-Oxo-OPC6-CoA (R07895, EC 2.3.1.16). Catalysed by acetyl-CoA acyltransferase: E7742_17225.
- 3-Oxo-OPC4-CoA => (+)-7-Isojasmonic acid CoA. (+)-7-Isojasmonic acid CoA + Acetyl-CoA <=> CoA + 3-Oxo-OPC4-CoA (R07899, EC 2.3.1.16). Catalysed by acetyl-CoA acyltransferase: E7742_17225.
